One subsystem of EMBL GEMs Staphylococcus succinus 14BME20, a genome-scale metabolic model of Staphylococcus succinus 14BME20: 101 reactions and 93 genes.
The model file names no subsystems; reactions are grouped by the subsystem or pathway that their identifiers have in BiGG, VMH, KEGG or MetaCyc, so a group may be only a fragment of its pathway.

- Apoprotein + CoA → Acyl carrier protein + H+ + Adenosine 3',5'-bisphosphate in the cytosol. Acyl-carrier protein synthase (EC 2.7.8.7), encoded by WP_073504048.1.
- Chorismate + L-Glutamine → 4-amino-4-deoxychorismate + L-Glutamate in the cytosol. 4-amino-4-deoxychorismate synthase (EC 2.6.1.85), encoded by WP_073504886.1.
- 4-amino-4-deoxychorismate → 4-Aminobenzoate + H+ + Pyruvate in the cytosol. 4-aminobenzoate synthase (EC 4.1.3.38), encoded by WP_073504885.1.
- 4-Aminobenzoate + 6-hydroxymethyl-dihydropterin pyrophosphate → Dihydropteroate + Diphosphate in the cytosol. Dihydropteroate synthase (EC 2.5.1.15), encoded by WP_073505031.1.
- ATP + Dihydropteroate + L-Glutamate → ADP + 7,8-Dihydrofolate + H+ + Phosphate in the cytosol. Dihydrofolate synthase (EC 6.3.2.17), encoded by WP_073504251.1.
- 7,8-Dihydrofolate + H+ + NADPH ⇌ NADP+ + 5,6,7,8-Tetrahydrofolate in the cytosol. Dihydrofolate reductase (EC 1.5.1.3), encoded by PYW31_RS07130 [WP_046837414_1] or WP_073504465.1.
- Glyceraldehyde 3-phosphate + H+ + Pyruvate → CO2 + 1-deoxy-D-xylulose 5-phosphate in the cytosol. 1-deoxy-D-xylulose 5-phosphate synthase (EC 2.2.1.7), no gene assigned.
- 1-deoxy-D-xylulose 5-phosphate + H+ + NADPH → 2-C-methyl-D-erythritol 4-phosphate + NADP+ in the cytosol. 1-deoxy-D-xylulose reductoisomerase (EC 1.1.1.267), no gene assigned.
- 2-C-methyl-D-erythritol 4-phosphate + CTP + H+ → 4-(cytidine 5'-diphospho)-2-C-methyl-D-erythritol + Diphosphate in the cytosol. 2-C-methyl-D-erythritol 4-phosphate cytidylyltransferase (EC 2.7.7.60), encoded by WP_073505536.1.
- 4-(cytidine 5'-diphospho)-2-C-methyl-D-erythritol + ATP → 2-phospho-4-(cytidine 5'-diphospho)-2-C-methyl-D-erythritol + ADP + H+ in the cytosol. 4-(cytidine 5'-diphospho)-2-C-methyl-D-erythritol kinase (EC 2.7.1.148), encoded by WP_073505039.1.
- 2-phospho-4-(cytidine 5'-diphospho)-2-C-methyl-D-erythritol → 2-C-methyl-D-erythritol 2,4-cyclodiphosphate + CMP in the cytosol. 2-C-methyl-D-erythritol 2,4-cyclodiphosphate synthase (EC 4.6.1.12), no gene assigned.
- ATP + L-Cysteine + 1-deoxy-D-xylulose 5-phosphate + L-Tyrosine → 4-Methyl-5-(2-phosphoethyl)-thiazole + L-Alanine + AMP + CO2 + H+ + H2O + Diphosphate + 4-Hydroxy-benzyl alcohol in the cytosol. Thiazole phosphate synthesis, encoded by WP_073504218.1 and WP_073505347.1.
- 2-Methyl-4-amino-5-hydroxymethylpyrimidine diphosphate + 4-Methyl-5-(2-phosphoethyl)-thiazole + H+ → Diphosphate + Thiamin monophosphate in the cytosol. Thiamine-phosphate diphosphorylase (EC 2.5.1.3), encoded by WP_073504038.1 or WP_073505345.1.
- ATP + Thiamin monophosphate → ADP + Thiamine diphosphate in the cytosol. Thiamine-phosphate kinase (EC 2.7.4.16), no gene assigned.
- 2-Oxoglutarate + H+ + Thiamine diphosphate → CO2 + Succinate semialdehyde-thiamin diphosphate anion in the cytosol. 2-oxoglutarate decarboxylase (EC 4.1.1.71), no gene assigned.
- Isochorismate + Succinate semialdehyde-thiamin diphosphate anion → 2-Succinyl-6-hydroxy-2,4-cyclohexadiene-1-carboxylate + Pyruvate + Thiamine diphosphate in the cytosol. 2-succinyl-6-hydroxy-2,4-cyclohexadiene 1-carboxylate synthase, encoded by WP_073504730.1.
- 2-Succinyl-6-hydroxy-2,4-cyclohexadiene-1-carboxylate → H2O + O-Succinylbenzoate in the cytosol. O-succinylbenzoate-CoA synthase (EC 4.2.1.113), encoded by WP_073504164.1.
- ATP + CoA + O-Succinylbenzoate → AMP + Diphosphate + O-Succinylbenzoyl-CoA in the cytosol. O-succinylbenzoate-CoA ligase (EC 6.2.1.26), encoded by WP_073504163.1.
- O-Succinylbenzoyl-CoA → CoA + 1,4-Dihydroxy-2-naphthoate in the cytosol. Naphthoate synthase (EC 4.1.3.36), encoded by menB [WP_046836059_1].
- 1,4-Dihydroxy-2-naphthoate + All-trans-Octaprenyl diphosphate → 2-Demethylmenaquinone 8 + CO2 + H+ + Diphosphate in the cytosol. 1,4-dihydroxy-2-naphthoate octaprenyltransferase, encoded by PYW31_RS09190 [WP_046838113_1].
- 2 H2O + Thiamine diphosphate → H+ + 2 Phosphate + Thiamin in the cytosol. Acidphosphatase (EC 3.1.3.2), no gene assigned.
- ATP + L-Glutamate + TRNA (Glu) → AMP + L-Glutamyl-tRNA(Glu) + Diphosphate in the cytosol. Glutamyl-tRNA synthetase (EC 6.1.1.24), encoded by WP_069824871.1.
- L-Glutamyl-tRNA(Glu) + H+ + NADPH → L-Glutamate 1-semialdehyde + NADP+ + TRNA (Glu) in the cytosol. Glutamyl-tRNA reductase (EC 1.2.1.70), encoded by WP_073504245.1.
- L-Glutamate 1-semialdehyde ⇌ 5-Amino-4-oxopentanoate in the cytosol. Glutamate-1-semialdehyde aminotransferase (EC 5.4.3.8), encoded by hemL [WP_046836657_1] or WP_073504130.1.
- 2 5-Amino-4-oxopentanoate → H+ + 2 H2O + Porphobilinogen in the cytosol. Porphobilinogen synthase (EC 4.2.1.24), encoded by WP_073504248.1.
- H2O + 4 Porphobilinogen → Hydroxymethylbilane + 4 Ammonium in the cytosol. Hydroxymethylbilane synthase (EC 4.3.1.8), encoded by WP_073504246.1.
- Hydroxymethylbilane → H2O + Uroporphyrinogen III in the cytosol. Uroporphyrinogen-III synthase (EC 4.2.1.75), encoded by WP_073504247.1.
- 4 H+ + Uroporphyrinogen III → 4 CO2 + Coproporphyrinogen III in the cytosol. Uroporphyrinogen decarboxylase (uroporphyrinogen III) (EC 4.1.1.37), encoded by WP_073504158.1.
- Coproporphyrinogen III + 2 H+ + O2 → 2 CO2 + 2 H2O + Protoporphyrinogen IX in the cytosol. Coproporphyrinogen oxidase (O2 required) (EC 1.3.3.3), encoded by WP_073504305.1.
- 1.5 O2 + Protoporphyrinogen IX → 3 H2O + Protoporphyrin in the cytosol. Protoporphyrinogen oxidase (aerobic) (EC 1.3.3.4), encoded by WP_073504025.1 or WP_073504159.1.
- Fe2+ + Protoporphyrin → 2 H+ + Protoheme in the cytosol. Ferrochelatase (EC 4.99.1.1), encoded by WP_071331815.1.
- Farnesyl diphosphate + H2O + Protoheme → Heme O + Diphosphate in the cytosol. Heme O synthase (EC 2.5.1.-), encoded by cyoE [WP_046836125_1].
- 2-Demethylmenaquinol 8 + S-Adenosyl-L-methionine → S-Adenosyl-L-homocysteine + H+ + Menaquinol 8 in the cytosol. S-adenosylmethione:2-demthylmenaquinole methyltransferase (menaquinone 8) (EC 2.1.1.163), encoded by WP_073505426.1.
- 5-amino-1-(5-phospho-D-ribosyl)imidazole + H2O + NAD+ → 4-Amino-2-methyl-5-phosphomethylpyrimidine + 2 Formate + 3 H+ + NADH in the cytosol. 4-amino-2-methyl-5-phosphomethylpyrimidine synthetase, encoded by WP_073505546.1.
- 4-Amino-2-methyl-5-phosphomethylpyrimidine + ATP → 2-Methyl-4-amino-5-hydroxymethylpyrimidine diphosphate + ADP in the cytosol. Phosphomethylpyrimidine kinase (EC 2.7.4.7), encoded by thiD [WP_046837762_1] or WP_073504036.1.
- 2-Methyl-4-amino-5-hydroxymethylpyrimidine diphosphate + H2O → 4-Amino-2-methyl-5-phosphomethylpyrimidine + H+ + Phosphate in the cytosol. 2-Methyl-4-amino-5-hydroxymethylpyrimidine diphosphatase, encoded by WP_073504003.1 or WP_073504987.1.
- 5-Amino-6-(5'-phosphoribosylamino)uracil + H+ + NADPH → 5-Amino-6-(5'-phosphoribitylamino)uracil + NADP+ in the cytosol. 5-amino-6-(5-phosphoribosylamino)uracil reductase (EC 1.1.1.193), encoded by WP_073504179.1 and WP_073504181.1.
- 5-Amino-6-(5'-phosphoribitylamino)uracil + H2O → 4-(1-D-Ribitylamino)-5-aminouracil + Phosphate in the cytosol. Pyrimidine phosphatase (EC 3.1.3.-), encoded by WP_073504179.1 and WP_073504181.1.
- 4-(1-D-Ribitylamino)-5-aminouracil + 3,4-dihydroxy-2-butanone 4-phosphate → 6,7-Dimethyl-8-(1-D-ribityl)lumazine + 2 H2O + Phosphate in the cytosol. Riboflavin synthase (EC 2.5.1.78), encoded by WP_073504179.1.
- 2 6,7-Dimethyl-8-(1-D-ribityl)lumazine → 4-(1-D-Ribitylamino)-5-aminouracil + Riboflavin in the cytosol. Riboflavin synthase (EC 2.5.1.9), encoded by WP_073504181.1.
- H+ + NADPH + Riboflavin → NADP+ + Reduced riboflavin in the cytosol. Flavin reductase (EC 1.5.1.41), encoded by WP_073505554.1.
- H+ + NADH + Riboflavin → NAD+ + Reduced riboflavin in the cytosol. Flavin reductase (NAD) (EC 1.5.1.41), encoded by WP_073505554.1.
- ATP + Riboflavin → ADP + FMN + H+ in the cytosol. Riboflavin kinase (EC 2.7.1.26), encoded by PYW31_RS08075 [WP_046836267_1].
- ATP + FMN + H+ → FAD + Diphosphate in the cytosol. FMN adenylyltransferase (EC 2.7.7.2), encoded by PYW31_RS08075 [WP_046836267_1].
- FMN + H+ + NADH → Reduced FMN + NAD+ in the cytosol. FMN reductase (EC 1.5.1.42), encoded by WP_073504776.1 or WP_073505440.1.
- FMN + H+ + NADPH → Reduced FMN + NADP+ in the cytosol. FMN reductase (EC 1.5.1.39), encoded by WP_073505440.1.
- L-Aspartate + H+ → Beta-Alanine + CO2 in the cytosol. Aspartate 1-decarboxylase (EC 4.1.1.15), encoded by panD [WP_046837925_1].
- Beta-Alanine + ATP + (R)-Pantoate → AMP + H+ + (R)-Pantothenate + Diphosphate in the cytosol. Pantothenate synthase (EC 6.3.2.1), encoded by WP_073505381.1.
- ATP + (R)-Pantothenate → D-4'-Phosphopantothenate + ADP + H+ in the cytosol. Pantothenate kinase (EC 2.7.1.33), encoded by udk [WP_046836603_1] or WP_073504020.1 or WP_073505448.1.
- D-4'-Phosphopantothenate + CTP + L-Cysteine → N-((R)-4-Phosphopantothenoyl)-L-cysteine + CMP + H+ + Diphosphate in the cytosol. Phosphopantothenate-cysteine ligase (EC 6.3.2.5), encoded by WP_073504637.1.
- N-((R)-4-Phosphopantothenoyl)-L-cysteine + H+ → CO2 + Pantetheine 4'-phosphate in the cytosol. Phosphopantothenoylcysteine decarboxylase (EC 4.1.1.36), encoded by WP_073504161.1 or WP_073504637.1.
- ATP + H+ + Pantetheine 4'-phosphate → Dephospho-CoA + Diphosphate in the cytosol. Pantetheine-phosphate adenylyltransferase (EC 2.7.7.3), encoded by WP_073504681.1.
- ATP + Dephospho-CoA → ADP + CoA + H+ in the cytosol. Dephospho-CoA kinase (EC 2.7.1.24), encoded by WP_073504239.1.
- L-Aspartate + O2 → H+ + Hydrogen peroxide + Iminoaspartate in the cytosol. L-aspartate oxidase (EC 1.4.3.16), encoded by WP_073505321.1.
- Dihydroxyacetone phosphate + Iminoaspartate → 2 H2O + Phosphate + Quinolinate in the cytosol. Quinolinate synthase (EC 2.5.1.72), encoded by WP_073505323.1.
- 2 H+ + 5-Phospho-alpha-D-ribose 1-diphosphate + Quinolinate → CO2 + Nicotinate D-ribonucleotide + Diphosphate in the cytosol. Nicotinate-nucleotide diphosphorylase (carboxylating) (EC 2.4.2.19), encoded by WP_073505322.1.
- L-Cysteine + Dethiobiotin → L-Alanine + Biotin + 2 H+ in the cytosol. Biotin synthase (ala-L producing), no gene assigned.
- Dethiobiotin + 2 Sulfur ⇌ Biotin + Hydrogen sulfide in the cytosol. Biotin synthase (EC 2.8.1.6), encoded by WP_073505445.1.
- GTP + H2O → Cyclic pyranopterin monophosphate + Diphosphate in the cytosol. Cyclic pyranopterin monophosphate synthase (EC 4.1.99.18), encoded by WP_073505733.1 and WP_073505737.1.
- Cyclic pyranopterin monophosphate + Cu2+ + 2 MoaD Protein with thiocarboxylate → 5 H+ + 2 MoaD Protein with carboxylate + Molybdopterin in the cytosol. Molybdopterin synthase, no gene assigned.
- ATP + H+ + MoaD Protein with carboxylate → MoaD Protein with bound AMP + Diphosphate in the cytosol. Molybdopterin synthase sulfurylase, encoded by WP_073505347.1.
- IscS with bound sulfur + MoaD Protein with bound AMP + NADH → AMP + IscS sulfur acceptor protein + MoaD Protein with thiocarboxylate + NAD+ in the cytosol. MoaD sulfuration (nadh, assumed), no gene assigned.
- L-Cysteine + IscS sulfur acceptor protein → L-Alanine + IscS with bound sulfur in the cytosol. ISC Cysteine desulfuration, encoded by WP_073504281.1.
- ATP + H+ + Molybdopterin → Adenylated molybdopterin + Diphosphate in the cytosol. Molybdopterin adenylyltransferase (EC 2.7.7.75), encoded by WP_073505732.1.
- Molybdenum cofactor + Adenylated molybdopterin → AMP + Bis-molybdenum cofactor + Cu2+ in the cytosol. Bis-molybdenum cofactor synthase, encoded by WP_073505734.1.
- Bis-molybdenum cofactor + GTP + H+ → Bis-molybdopterin mono-guanine dinucleotide + Diphosphate in the cytosol. Bis-molybdopterin guanine dinucleotide synthase (single GDP), encoded by WP_073505736.1.
- Bis-molybdopterin mono-guanine dinucleotide + GTP + H+ → Bis-molybdopterin guanine dinucleotide + Diphosphate in the cytosol. Bis-molybdopterin guanine dinucleotide synthase, encoded by WP_073505736.1.
- 2 H+ + Molybdate + Adenylated molybdopterin → AMP + Cu2+ + H2O + Molybdenum cofactor in the cytosol. Molybdenum cofactor synthase, encoded by WP_073505734.1.
- D-Ribulose 5-phosphate → 3,4-dihydroxy-2-butanone 4-phosphate + Formate + H+ in the cytosol. 3,4-Dihydroxy-2-butanone-4-phosphate synthase (EC 4.1.99.12), encoded by WP_073504180.1.
- H+ + 1-hydroxy-2-methyl-2-(E)-butenyl 4-diphosphate + NADH → Dimethylallyl diphosphate + H2O + NAD+ in the cytosol. 1-hydroxy-2-methyl-2-(E)-butenyl 4-diphosphate reductase (dmpp) (EC 1.17.1.2), encoded by rpsA [WP_046836485_1].
- Dimethylallyl diphosphate + Isopentenyl diphosphate → Geranyl diphosphate + Diphosphate in the cytosol. Dimethylallyltranstransferase (EC 2.5.1.1), encoded by WP_073504405.1.
- Geranyl diphosphate + Isopentenyl diphosphate → Farnesyl diphosphate + Diphosphate in the cytosol. Geranyltranstransferase (EC 2.5.1.10), encoded by WP_073504405.1.
- Farnesyl diphosphate + 5 Isopentenyl diphosphate → All-trans-Octaprenyl diphosphate + 5 Diphosphate in the cytosol. Octaprenyl pyrophosphate synthase (EC 2.5.1.90), no gene assigned.
- Isopentenyl diphosphate ⇌ Dimethylallyl diphosphate in the cytosol. Isopentenyl-diphosphate D-isomerase (EC 5.3.3.2), encoded by fni [WP_046835761_1].
- Oxidized glutathione + H+ + NADPH ⇌ 2 Reduced glutathione + NADP+ in the cytosol. Glutathione oxidoreductase (EC 1.8.1.7), encoded by WP_073505374.1.
- Reduced glutathione + H2O → Cys-Gly + L-Glutamate in the periplasm. Glutathione hydralase (periplasmic) (EC 3.4.19, 3.4.19.13), encoded by WP_073505535.1.
- GTP + H2O → 2-Amino-4-hydroxy-6-(erythro-1,2,3-trihydroxypropyl)dihydropteridine triphosphate + Formate + H+ in the cytosol. GTP cyclohydrolase I (EC 3.5.4.16), encoded by queF [WP_046837183_1] or WP_073504983.1.
- 2-Amino-4-hydroxy-6-(erythro-1,2,3-trihydroxypropyl)dihydropteridine triphosphate + H2O → Dihydroneopterin monophosphate + H+ + Diphosphate in the cytosol. Dihydroneopterin triphosphate pyrophosphatase (EC 3.6.1.67), encoded by WP_073504165.1 or WP_073504426.1.
- Dihydroneopterin monophosphate + H2O → Dihydroneopterin + Phosphate in the cytosol. Dihydroneopterin monophosphate dephosphorylase (EC 3.6.1.-), encoded by WP_073504426.1.
- Dihydroneopterin ⇌ 6-hydroxymethyl dihydropterin + Glycolaldehyde in the cytosol. Dihydroneopterin aldolase reversible (EC 4.1.2.25), encoded by folB [WP_046837976_1].
- 6-hydroxymethyl dihydropterin + ATP → 6-hydroxymethyl-dihydropterin pyrophosphate + AMP + H+ in the cytosol. 6-hydroxymethyl-dihydropterin pyrophosphokinase (EC 2.7.6.3), encoded by WP_073505030.1.
- ATP + GTP → AMP + Guanosine 3'-diphosphate 5'-triphosphate + H+ in the cytosol. GTP diphosphokinase (EC 2.7.6.5), encoded by PYW31_RS06190 [WP_046836624_1] or yjbM [WP_046837370_1].
- Guanosine 3'-diphosphate 5'-triphosphate + H2O → GTP + Diphosphate in the cytosol. Guanosine 3'-diphosphate 5'-triphosphate 3'-diphosphatase (EC 3.1.7.2), no gene assigned.
- 4-Methyl-5-(2-hydroxyethyl)-thiazole + ATP → 4-Methyl-5-(2-phosphoethyl)-thiazole + ADP + H+ in the cytosol. Hydroxyethylthiazole kinase (EC 2.7.1.50), encoded by WP_073504037.1.
- 4-Amino-5-hydroxymethyl-2-methylpyrimidine + ATP → 4-Amino-2-methyl-5-phosphomethylpyrimidine + ADP + H+ in the cytosol. Hydroxymethylpyrimidine kinase (ATP) (EC 2.7.1.49), no gene assigned.
- Chorismate ⇌ Isochorismate in the cytosol. Isochorismate synthase (EC 5.4.4.2), encoded by WP_073504731.1.
- H+ + 1-hydroxy-2-methyl-2-(E)-butenyl 4-diphosphate + NADH → H2O + Isopentenyl diphosphate + NAD+ in the cytosol. 1-hydroxy-2-methyl-2-(E)-butenyl 4-diphosphate reductase (ipdp) (EC 1.17.1.2), encoded by rpsA [WP_046836485_1].
- 3-Methyl-2-oxobutanoate + H2O + 5,10-Methylenetetrahydrofolate → 2-Dehydropantoate + 5,6,7,8-Tetrahydrofolate in the cytosol. 3-methyl-2-oxobutanoate hydroxymethyltransferase (EC 2.1.2.11), encoded by WP_073505380.1.
- 2-Dehydropantoate + H+ + NADPH → NADP+ + (R)-Pantoate in the cytosol. 2-dehydropantoate 2-reductase (EC 1.1.1.169), encoded by panE [WP_046836454_1] or WP_073505305.1 or WP_073505379.1 or WP_073505393.1.
- H2O + NAD+ → AMP + 2 H+ + NMN in the cytosol. NAD diphosphatase (EC 3.6.1.9), encoded by WP_073504104.1.
- H2O + NMN → H+ + Nicotinamide + Alpha-D-Ribose 5-phosphate in the cytosol. NMN nucleosidase (EC 3.2.2.14), no gene assigned.
- H2O + Nicotinamide → Nicotinate + Ammonium in the cytosol. Nicotinamidase (EC 3.5.1.19), encoded by PYW31_RS13170 [WP_046836040_1] or PYW31_RS04375 [WP_046837578_1].
- ATP + NAD+ → ADP + H+ + NADP+ in the cytosol. NAD kinase (EC 2.7.1.23), encoded by PYW31_RS09330 [WP_046837371_1].
- ATP + Deamino-NAD+ + Ammonium → AMP + H+ + NAD+ + Diphosphate in the cytosol. NAD synthase (nh3) (EC 6.3.1.5), encoded by WP_073504101.1 or WP_073505405.1.
- ATP + N Ribosylnicotinamide C11H15N2O5 → ADP + H+ + NMN in the cytosol. Ribosylnicotinamide kinase (EC 2.7.1.22), encoded by WP_073504924.1.
- H2O + Pyridoxamine 5'-phosphate → Phosphate + Pyridoxamine in the cytosol. Hypothetical enyme (EC 3.1.3.74), encoded by WP_073504796.1.
- ATP + Pyridoxamine → ADP + H+ + Pyridoxamine 5'-phosphate in the cytosol. Pyridoxamine kinase (EC 2.7.1.35), no gene assigned.
- H2O + Pyridoxine 5'-phosphate → Phosphate + Pyridoxine in the cytosol. Pyridoxine 5-phosphate phosphatase (EC 3.1.3.74), encoded by WP_073504762.1 or WP_073504796.1.
- ATP + Pyridoxine → ADP + H+ + Pyridoxine 5'-phosphate in the cytosol. Pyridoxine kinase (EC 2.7.1.35), no gene assigned.
- ATP + Pyridoxal → ADP + H+ + Pyridoxal 5'-phosphate in the cytosol. Pyridoxal kinase (EC 2.7.1.35), no gene assigned.
- H2O + Pyridoxal 5'-phosphate → Phosphate + Pyridoxal in the cytosol. Pyridoxal 5-phosphate phosphatase (EC 3.1.3.74), encoded by WP_073504003.1 or WP_073504553.1 or WP_073504762.1 or WP_073504796.1 or WP_073504987.1.

Subsystem: Cofactor and Prosthetic Group Biosynthesis